One subsystem of acAMD-5 (celawson87/reverseEcology), a genome-scale metabolic model of an organism or community that the file does not name: 9 reactions and 8 genes.
The model file names no subsystems; reactions are grouped by the subsystem or pathway that their identifiers have in BiGG, VMH, KEGG or MetaCyc, so a group may be only a fragment of its pathway.

reaction | equation | compartment | EC | gene rule | PMID
ATP:nicotinamide-nucleotide adenylyltransferase | ATP + Nicotinate ribonucleotide <-> PPi + Deamido-NAD | cytosol | 2.7.7.1, 2.7.7.18 | acAMD-5_CDS_2446 | -
Deamino-NAD+:ammonia ligase (AMP-forming) | ATP + NH3 + Deamido-NAD -> NAD + PPi + AMP | cytosol | 6.3.1.5, 6.3.5.1 | acAMD-5_CDS_1377 | -
Deamido-NAD+:L-glutamine amido-ligase (AMP-forming) | H2O + ATP + L-Glutamine + Deamido-NAD -> NAD + PPi + AMP + L-Glutamate | cytosol | 6.3.5.1 | acAMD-5_CDS_1377 | -
Nicotinate D-ribonucleotide phosphohydrolase | H2O + Nicotinate ribonucleotide -> Phosphate + H+ + Nicotinate D-ribonucleoside | cytosol | 3.1.3.5 | acAMD-5_CDS_1855 | -
Nicotinate D-ribonucleoside:orthophosphate ribosyltransferase | Phosphate + Nicotinate D-ribonucleoside <-> Niacin + Ribose 1-phosphate | cytosol | 2.4.2.1 | acAMD-5_CDS_1723 | -
N-Ribosylnicotinamide:orthophosphate ribosyltransferase | Phosphate + N-Ribosylnicotinamide <-> Nicotinamide + Ribose 1-phosphate | cytosol | 2.4.2.1 | acAMD-5_CDS_1723 | -
Nicotinamide ribonucleotide phosphohydrolase | H2O + Nicotinamide ribonucleotide -> Phosphate + H+ + N-Ribosylnicotinamide | cytosol | 3.1.3.5 | acAMD-5_CDS_1855 | -
NADPH:NAD+ oxidoreductase (B-specific) | NAD + NADPH <-> NADH + NADP | cytosol | 1.6.1.1, 1.6.1.2, 1.6.1.3 | (acAMD-5_CDS_1850 or acAMD-5_CDS_1849) or acAMD-5_CDS_1851 | -
ATP:NAD+ 2'-phosphotransferase | ATP + NAD <-> NADP + ADP | cytosol | 2.7.1.23 | acAMD-5_CDS_2406 | -

Subsystem: Nicotinate and nicotinamide metabolism